One subsystem of AGORA2 Streptococcus agalactiae CCUG 44110, a genome-scale metabolic model of Streptococcus agalactiae CCUG 44110, version 2.01: 24 reactions and 30 genes.

- Acetyl-CoA + L-homoserine <=> O-Acetyl-L-homoserine + CoA in the cytosol. homoserine O-trans-acetylase (EC 2.3.1.31), no gene assigned.
- O-Acetyl-L-homoserine + Reduced thioredoxin + thiosulfate(2-) <=> Acetate + H+ + L-homocysteine + Sulfite + Oxidized thioredoxin in the cytosol. O-Acetyl-L-homoserine acetate-lyase (EC 2.5.1.49), no gene assigned.
- O-Acetyl-L-serine + Reduced thioredoxin + thiosulfate(2-) <=> Acetate + L-cysteine + H+ + Sulfite + Oxidized thioredoxin in the cytosol. cysteine synthase (Thiosulfate) (EC 2.5.1.47), encoded by SAG0072_RS112350.
- L-cysteine + H2O => Hydrogen sulfide + Ammonium + Pyruvate in the cytosol. Cysteine Desulfhydrase (EC 4.4.1.1), encoded by WP_000568321.1 or SAG0072_RS119645.
- O-Acetyl-L-serine + Hydrogen sulfide => Acetate + L-cysteine + H+ in the cytosol. cysteine synthase (EC 2.5.1.47), encoded by 1105264.3.1802_5.peg.
- 3-Sulfolactate <=> H+ + Pyruvate + Sulfite in the cytosol. 3-sulfolactate bisulfite-lyase, encoded by gloA or SAG0072_RS113875.
- 3-mercaptopyruvate + Sulfite => Pyruvate + thiosulfate(2-) in the cytosol. 3-Mercaptopyruvate:Cyanide Sulfurtransferase (EC 2.8.1.2), encoded by WP_000009965.1 or SAG0072_RS115290.
- L-Methionine Sulfoxide + Reduced thioredoxin <=> H2O + L-methionine + Oxidized thioredoxin in the cytosol. L-methionine-S-oxide reductase, reversible (EC 1.8.4.13, 1.8.4.14), encoded by SAG0072_RS114005.
- ATP + H2O + L-methionine => S-Adenosyl-L-methionine + phosphate + Diphosphate in the cytosol. Methionine Adenosyltransferase (EC 2.5.1.6), encoded by SAG0072_RS111895.
- 5 Methyltetrahydropteroyltri L glutamate + S-Adenosyl-L-homocysteine + H+ <=> S-Adenosyl-L-methionine + Tetrahydropteroyltri L glutamate in the cytosol. Methyltransferase (EC 2.1.1.-), encoded by WP_000241563.1 or SAG0072_RS113605.
- 3 S-Adenosyl-L-methionine <=> 3 5-Methylthioadenosine + 4 H+ + Nicotianamine in the cytosol. S-adenosyl-L-methionine:S-adenosyl-L-methionine 3-amino-3-carboxypropyltransferase, encoded by SAG0072_RS112350.
- S-Adenosyl-L-methionine + L-homocysteine => S-Adenosyl-L-homocysteine + H+ + L-methionine in the cytosol. homocysteine S-methyltransferase (EC 2.1.1.10), encoded by 1105264.3.904.peg.
- S-Adenosyl-L-homocysteine + H2O <=> Adenosine + L-homocysteine in the cytosol. Adenosylhomocysteinase (EC 3.3.1.1), encoded by WP_000158743.1 or SAG0072_RS114665 or WP_000128167.1.
- L-homocysteine + L-serine => L-cystathionine + H2O in the cytosol. Cystathionine Beta-Synthase (EC 4.2.1.22), encoded by 1105264.3.1802_5.peg.
- L-cystathionine + H2O => L-homocysteine + Ammonium + Pyruvate in the cytosol. cystathionine b-lyase (EC 4.4.1.8), encoded by 1105264.3.298_18.peg.
- L-homocysteine + S-Methyl-L-methionine => H+ + 2 L-methionine in the cytosol. Homocysteine Methyltransferase (EC 2.1.1.10), encoded by SAG0072_RS116685 or WP_000532327.1.
- 5-Methyltetrahydrofolate + L-homocysteine <=> H+ + L-methionine + 5,6,7,8-Tetrahydrofolate in the cytosol. 5-MethyltetrahydrofolateL-homocysteine S-methyltransferase (EC 2.1.1.13), no gene assigned.
- 5 Methyltetrahydropteroyltri L glutamate + L-homocysteine => L-methionine + Tetrahydropteroyltri L glutamate in the cytosol. 5 methyltetrahydropteroyltriglutamate homocysteine S methyltransferase (EC 2.1.1.14), encoded by 1105264.3.1545_18.peg.
- S-Adenosyl-L-homocysteine + H2O <=> Adenine + S-Ribosyl-L-homocysteine in the cytosol. S-adenosylhomocysteine nucleosidase reversible (EC 3.2.2.9), encoded by SAG0072_RS114110 and SAG0072_RS114110.
- S-Ribosyl-L-homocysteine => 4,5-dihydroxy-2,3-pentanedione + L-homocysteine in the cytosol. S-ribosylhomocysteine cleavage enzyme (EC 4.4.1.21), encoded by SAG0072_RS112210 or WP_000159885.1.
- 3-Mercaptolactate + NAD+ <=> H+ + 3-mercaptopyruvate + NADH in the cytosol. 3-Mercaptolactate:NAD+ Oxidoreductase (EC 1.1.1.27), encoded by WP_000197049.1 or SAG0072_RS113400 or SAG0072_RS111425 or QOR44_RS04470.
- hydrogen cyanide + 3-mercaptopyruvate => H+ + Pyruvate + thiocyanate in the cytosol. 3-Mercaptopyruvate Sulfurtransferase (EC 2.8.1.2), encoded by WP_000009965.1 or SAG0072_RS115290.
- Acetyl-CoA + L-serine => O-Acetyl-L-serine + CoA in the cytosol. Serine acetyltransferase (EC 2.3.1.30), encoded by 1105264.3.692_1.peg.
- L-serine => Ammonium + Pyruvate in the cytosol. L-Serine Ammonia-Lyase Ec:4.3.1.17, encoded by SAG0072_RS120620 and SAG0072_RS120625.

Subsystem: Methionine and cysteine metabolism